Styrene degradation - Bradyrhizobium sp. CCGE-LA001
KEGG pathway brc00643
Organism: Bradyrhizobium sp. CCGE-LA001 (Prokaryotes > Bacteria > Alphaproteobacteria > Bradyrhizobium)
Derived from the reference map by orthology, which does not show that the pathway is active here.
Only part of this genome's gene assignments is listed here.
Class: Metabolism > Xenobiotics biodegradation and metabolism

Reactions
Homogentisate => 4-Maleylacetoacetate. Homogentisate + Oxygen <=> 4-Maleylacetoacetate (R02519, EC 1.13.11.5). Catalysed by homogentisate 1,2-dioxygenase: BCCGELA001_02405.
4-Maleylacetoacetate <=> 4-Fumarylacetoacetate (R03181, EC 5.2.1.2). Catalysed by maleylacetoacetate isomerase: BCCGELA001_03345.
4-Fumarylacetoacetate => Fumarate + Acetoacetate. Acetoacetate + Fumarate <=> 4-Fumarylacetoacetate + H2O (R01364, EC 3.7.1.2). Catalysed by fumarylacetoacetase: BCCGELA001_02400, BCCGELA001_11945.
Lactoyl-CoA => (S)-Lactate. Lactoyl-CoA + Acetate <=> (S)-Lactate + Acetyl-CoA (R05508, EC 2.8.3.1). Catalysed by propionate CoA-transferase: BCCGELA001_29125.
Acrylonitrile => Acrylamide. Acrylamide <=> Acrylonitrile + H2O (R05379, EC 4.2.1.84). Catalysed by nitrile hydratase subunit alpha: BCCGELA001_18985; nitrile hydratase subunit beta: BCCGELA001_18980.
Acrylamide => Acrylic acid. Acrylic acid + Ammonia <=> Acrylamide + H2O (R05551, EC 3.5.1.4). Catalysed by amidase: BCCGELA001_02640, BCCGELA001_02845, BCCGELA001_07280, BCCGELA001_09410, BCCGELA001_13045, BCCGELA001_17950, BCCGELA001_33305.
3-Vinylcatechol => 2-Hydroxy-6-oxoocta-2,4,7-trienoate. 3-Vinylcatechol + Oxygen <=> 2-Hydroxy-6-oxoocta-2,4,7-trienoate (R05404, EC 1.13.11.2). Catalysed by catechol 2,3-dioxygenase: BCCGELA001_07305, BCCGELA001_34560.
Phenylacetonitrile => 2-Phenylacetamide. Phenylacetonitrile + H2O <=> 2-Phenylacetamide (R07854, EC 4.2.1.84). Catalysed by nitrile hydratase subunit alpha: BCCGELA001_18985; nitrile hydratase subunit beta: BCCGELA001_18980.
2-Phenylacetamide => Phenylacetic acid. 2-Phenylacetamide + H2O <=> Phenylacetic acid + Ammonia (R02540, EC 3.5.1.4). Catalysed by amidase: BCCGELA001_02640, BCCGELA001_02845, BCCGELA001_07280, BCCGELA001_09410, BCCGELA001_13045, BCCGELA001_17950, BCCGELA001_33305.
Phenylacetonitrile => Phenylacetic acid. Phenylacetonitrile + 2 H2O <=> Phenylacetic acid + Ammonia (R07855, EC 3.5.5.1). Catalysed by nitrilase: BCCGELA001_21815.
